A KEGG organism pathway
Organism: Ectothiorhodospira sp. BSL-9 (Prokaryotes > Bacteria > other Gammaproteobacteria > Ectothiorhodospira)
Genes are placed on KEGG's reference pathway by orthology. The organism may not use every step.
Only part of this genome's gene assignments is listed here.

[Reaction sequence 1 (genes listed for only part of it)]
1. CO2 + D-Ribulose 1,5-bisphosphate => 3-Phospho-D-glycerate. D-Ribulose 1,5-bisphosphate + CO2 + H2O <=> 2 3-Phospho-D-glycerate (R00024, EC 4.1.1.39). Catalysed by ribulose-bisphosphate carboxylase large chain: rbcL (ECTOBSL9_0621), ECTOBSL9_2176, rbcL (ECTOBSL9_2192); ribulose-bisphosphate carboxylase small chain: cbbS (ECTOBSL9_0622), ECTOBSL9_2191.
2. 3-Phospho-D-glycerate <=> 3-Phospho-D-glyceroyl phosphate. ATP + 3-Phospho-D-glycerate <=> ADP + 3-Phospho-D-glyceroyl phosphate (R01512, EC 2.7.2.3). Catalysed by phosphoglycerate kinase: ECTOBSL9_0671.
3. 3-Phospho-D-glyceroyl phosphate <=> D-Glyceraldehyde 3-phosphate. D-Glyceraldehyde 3-phosphate + Orthophosphate + NAD+ <=> 3-Phospho-D-glyceroyl phosphate + NADH + H+ (R01061, EC 1.2.1.12). Catalysed by glyceraldehyde 3-phosphate dehydrogenase (phosphorylating): ECTOBSL9_0672.
4. D-Glyceraldehyde 3-phosphate <=> Glycerone phosphate (R01015, EC 5.3.1.1). Catalysed by triosephosphate isomerase (TIM): ECTOBSL9_0157.
5. D-Glyceraldehyde 3-phosphate + Glycerone phosphate <=> D-Fructose 1,6-bisphosphate. D-Fructose 1,6-bisphosphate <=> Glycerone phosphate + D-Glyceraldehyde 3-phosphate (R01068, EC 4.1.2.13). Catalysed by fructose-bisphosphate aldolase, class II: ECTOBSL9_0669.
6. D-Fructose 1,6-bisphosphate => D-Fructose 6-phosphate. D-Fructose 1,6-bisphosphate + H2O <=> D-Fructose 6-phosphate + Orthophosphate (R00762, EC 3.1.3.11). Catalysed by fructose-1,6-bisphosphatase I: ECTOBSL9_0737, ECTOBSL9_1911.
7. D-Fructose 6-phosphate + D-Glyceraldehyde 3-phosphate <=> D-Erythrose 4-phosphate + D-Xylulose 5-phosphate (R01067, EC 2.2.1.1). Catalysed by transketolase: ECTOBSL9_0673.
8. D-Erythrose 4-phosphate + Glycerone phosphate => Sedoheptulose 1,7-bisphosphate. Sedoheptulose 1,7-bisphosphate <=> Glycerone phosphate + D-Erythrose 4-phosphate (R01829, EC 4.1.2.13). Catalysed by fructose-bisphosphate aldolase, class II: ECTOBSL9_0669.
9. From the product of step 7: D-Erythrose 4-phosphate + D-Fructose 6-phosphate <=> Sedoheptulose 7-phosphate + D-Glyceraldehyde 3-phosphate. Sedoheptulose 7-phosphate + D-Glyceraldehyde 3-phosphate <=> D-Erythrose 4-phosphate + D-Fructose 6-phosphate (R08575, EC 2.2.1.2). Catalysed by transaldolase: ECTOBSL9_0985, ECTOBSL9_1692.
10. From the product of step 8: Sedoheptulose 1,7-bisphosphate => Sedoheptulose 7-phosphate. Reaction R01845.
11. Sedoheptulose 7-phosphate + D-Glyceraldehyde 3-phosphate <=> D-Ribose 5-phosphate + D-Xylulose 5-phosphate (R01641, EC 2.2.1.1). Catalysed by transketolase: ECTOBSL9_0673.
12. D-Ribose 5-phosphate <=> D-Ribulose 5-phosphate (R01056, EC 5.3.1.6). Catalysed by ribose 5-phosphate isomerase A: ECTOBSL9_1851.
13. From the product of step 11: D-Xylulose 5-phosphate <=> D-Ribulose 5-phosphate. D-Ribulose 5-phosphate <=> D-Xylulose 5-phosphate (R01529, EC 5.1.3.1). Catalysed by ribulose-phosphate 3-epimerase: ECTOBSL9_0773.
14. D-Ribulose 5-phosphate => D-Ribulose 1,5-bisphosphate. ATP + D-Ribulose 5-phosphate <=> ADP + D-Ribulose 1,5-bisphosphate (R01523, EC 2.7.1.19). Catalysed by phosphoribulokinase: ECTOBSL9_0862.

[Reaction sequence 2]
1. beta-D-Glucose 6-phosphate => D-Glucono-1,5-lactone 6-phosphate. beta-D-Glucose 6-phosphate + NADP+ <=> D-Glucono-1,5-lactone 6-phosphate + NADPH + H+ (R02736, EC 1.1.1.363, 1.1.1.49). Catalysed by glucose-6-phosphate 1-dehydrogenase: ECTOBSL9_0987. Alternatively: beta-D-Glucose 6-phosphate + NAD+ <=> D-Glucono-1,5-lactone 6-phosphate + NADH + H+ (R10907, EC 1.1.1.363). Catalysed by glucose-6-phosphate 1-dehydrogenase: ECTOBSL9_0987.
2. D-Glucono-1,5-lactone 6-phosphate => 6-Phospho-D-gluconate. D-Glucono-1,5-lactone 6-phosphate + H2O <=> 6-Phospho-D-gluconate (R02035, EC 3.1.1.31). Catalysed by 6-phosphogluconolactonase: ECTOBSL9_0988.
3. 6-Phospho-D-gluconate => D-Ribulose 5-phosphate. 6-Phospho-D-gluconate + NADP+ <=> D-Ribulose 5-phosphate + CO2 + NADPH + H+ (R01528, EC 1.1.1.44). Catalysed by 6-phosphogluconate dehydrogenase: ECTOBSL9_0986. Alternatively: 6-Phospho-D-gluconate + NAD+ <=> D-Ribulose 5-phosphate + CO2 + NADH + H+ (R10221, EC 1.1.1.343). Catalysed by 6-phosphogluconate dehydrogenase: ECTOBSL9_0986.
4. D-Ribulose 5-phosphate <=> D-Xylulose 5-phosphate. Reaction R01529 (ECTOBSL9_0773), as in step 13 of reaction sequence 1.
5. From the product of step 3: D-Ribulose 5-phosphate <=> D-Ribose 5-phosphate. Reaction R01056 (ECTOBSL9_1851), as in step 12 of reaction sequence 1.
6. D-Ribose 5-phosphate + D-Xylulose 5-phosphate <=> Sedoheptulose 7-phosphate + D-Glyceraldehyde 3-phosphate. Reaction R01641 (ECTOBSL9_0673), as in step 11 of reaction sequence 1.
7. Sedoheptulose 7-phosphate + D-Glyceraldehyde 3-phosphate <=> D-Erythrose 4-phosphate + D-Fructose 6-phosphate. Reaction R08575 (ECTOBSL9_0985, ECTOBSL9_1692), as in step 9 of reaction sequence 1.
8. D-Erythrose 4-phosphate + D-Xylulose 5-phosphate <=> D-Fructose 6-phosphate + D-Glyceraldehyde 3-phosphate. Reaction R01067 (ECTOBSL9_0673), as in step 7 of reaction sequence 1.
9. D-Fructose 6-phosphate <=> alpha-D-Glucose 6-phosphate. alpha-D-Glucose 6-phosphate <=> D-Fructose 6-phosphate (R13199, EC 5.3.1.9). Catalysed by glucose-6-phosphate isomerase: pgi (ECTOBSL9_1909).
10. alpha-D-Glucose 6-phosphate <=> beta-D-Glucose 6-phosphate (R02739, EC 5.3.1.9). Catalysed by glucose-6-phosphate isomerase: pgi.

[Reaction sequence 3]
1. alpha-D-Glucose => alpha-D-Glucose 6-phosphate. ATP + alpha-D-Glucose <=> ADP + alpha-D-Glucose 6-phosphate (R01786, EC 2.7.1.2). Catalysed by glucokinase: ECTOBSL9_1691.
2. alpha-D-Glucose 6-phosphate <=> D-Fructose 6-phosphate. Reaction R13199 (pgi), as in step 9 of reaction sequence 2.
3. D-Fructose 6-phosphate => D-Fructose 1,6-bisphosphate. ATP + D-Fructose 6-phosphate <=> ADP + D-Fructose 1,6-bisphosphate (R00756, EC 2.7.1.11). Catalysed by 6-phosphofructokinase 2: ECTOBSL9_2316.
4. D-Fructose 1,6-bisphosphate <=> Glycerone phosphate + D-Glyceraldehyde 3-phosphate. Reaction R01068 (ECTOBSL9_0669), as in step 5 of reaction sequence 1.
5. Glycerone phosphate <=> D-Glyceraldehyde 3-phosphate. Reaction R01015 (ECTOBSL9_0157), as in step 4 of reaction sequence 1.
6. D-Glyceraldehyde 3-phosphate <=> 3-Phospho-D-glyceroyl phosphate. Reaction R01061 (ECTOBSL9_0672), as in step 3 of reaction sequence 1.
7. 3-Phospho-D-glyceroyl phosphate <=> 3-Phospho-D-glycerate. Reaction R01512 (ECTOBSL9_0671), as in step 2 of reaction sequence 1.
8. 3-Phospho-D-glycerate <=> 2-Phospho-D-glycerate. 2-Phospho-D-glycerate <=> 3-Phospho-D-glycerate (R01518, EC 5.4.2.12). Catalysed by 2,3-bisphosphoglycerate-independent phosphoglycerate mutase: ECTOBSL9_0813.
9. 2-Phospho-D-glycerate <=> Phosphoenolpyruvate. 2-Phospho-D-glycerate <=> Phosphoenolpyruvate + H2O (R00658, EC 4.2.1.11). Catalysed by enolase 1/2/3: eno (ECTOBSL9_2484).
10. Phosphoenolpyruvate => Pyruvate. ATP + Pyruvate <=> ADP + Phosphoenolpyruvate (R00200, EC 2.7.1.40). Catalysed by pyruvate kinase: ECTOBSL9_0634, ECTOBSL9_0670.

[Reaction sequence 4]
1. Acetyl-CoA + Oxaloacetate <=> Citrate. Citrate + CoA <=> Acetyl-CoA + H2O + Oxaloacetate (R00351, EC 2.3.3.1, 2.3.3.5). Catalysed by citrate synthase: gltA (ECTOBSL9_3080); 2-methylcitrate synthase: ECTOBSL9_2086.
2. Citrate => Isocitrate. Citrate <=> cis-Aconitate + H2O (R01325, EC 4.2.1.3). Catalysed by aconitate hydratase: acnA (ECTOBSL9_2702); aconitate hydratase 2 / 2-methylisocitrate dehydratase: ECTOBSL9_2701. Then: Isocitrate <=> cis-Aconitate + H2O (R01900, EC 4.2.1.3). Catalysed by aconitate hydratase: acnA; aconitate hydratase 2 / 2-methylisocitrate dehydratase: ECTOBSL9_2701. Alternatively: Citrate <=> Isocitrate (R01324, EC 4.2.1.3). Catalysed by aconitate hydratase: acnA; aconitate hydratase 2 / 2-methylisocitrate dehydratase: ECTOBSL9_2701.
3. Isocitrate => 2-Oxoglutarate. Isocitrate + NADP+ <=> Oxalosuccinate + NADPH + H+ (R01899, EC 1.1.1.42). Catalysed by isocitrate dehydrogenase: ECTOBSL9_2697. Then: Oxalosuccinate <=> 2-Oxoglutarate + CO2 (R00268, EC 1.1.1.42). Catalysed by isocitrate dehydrogenase: ECTOBSL9_2697. Alternatively: Isocitrate + NADP+ <=> 2-Oxoglutarate + CO2 + NADPH + H+ (R00267, EC 1.1.1.42). Catalysed by isocitrate dehydrogenase: ECTOBSL9_2697.
4. 2-Oxoglutarate + Enzyme N6-(lipoyl)lysine => [Dihydrolipoyllysine-residue succinyltransferase] S-succinyldihydrolipoyllysine. 2-Oxoglutarate + Thiamin diphosphate <=> 3-Carboxy-1-hydroxypropyl-ThPP + CO2 (R00621, EC 1.2.4.2). Catalysed by 2-oxoglutarate dehydrogenase E1 component: sucA (ECTOBSL9_1123). Then: 3-Carboxy-1-hydroxypropyl-ThPP + Enzyme N6-(lipoyl)lysine <=> [Dihydrolipoyllysine-residue succinyltransferase] S-succinyldihydrolipoyllysine + Thiamin diphosphate (R03316, EC 1.2.4.2). Catalysed by 2-oxoglutarate dehydrogenase E1 component: sucA. Alternatively: 2-Oxoglutarate + Enzyme N6-(lipoyl)lysine <=> [Dihydrolipoyllysine-residue succinyltransferase] S-succinyldihydrolipoyllysine + CO2 (R01700, EC 1.2.4.2). Catalysed by 2-oxoglutarate dehydrogenase E1 component: sucA.
5. [Dihydrolipoyllysine-residue succinyltransferase] S-succinyldihydrolipoyllysine => Succinyl-CoA + Enzyme N6-(dihydrolipoyl)lysine. Succinyl-CoA + Enzyme N6-(dihydrolipoyl)lysine <=> CoA + [Dihydrolipoyllysine-residue succinyltransferase] S-succinyldihydrolipoyllysine (R02570, EC 2.3.1.61). Catalysed by 2-oxoglutarate dehydrogenase E2 component (dihydrolipoamide succinyltransferase): ECTOBSL9_1122.
6. Enzyme N6-(dihydrolipoyl)lysine => Enzyme N6-(lipoyl)lysine. Enzyme N6-(dihydrolipoyl)lysine + NAD+ <=> Enzyme N6-(lipoyl)lysine + NADH + H+ (R07618, EC 1.8.1.4). Catalysed by dihydrolipoyl dehydrogenase: ECTOBSL9_0782, ECTOBSL9_1121, ECTOBSL9_1801, ECTOBSL9_2155.
7. Succinyl-CoA <=> Succinate. ATP + Succinate + CoA <=> ADP + Orthophosphate + Succinyl-CoA (R00405, EC 6.2.1.5). Catalysed by succinyl-CoA synthetase alpha subunit: ECTOBSL9_0385; succinyl-CoA synthetase beta subunit: sucC (ECTOBSL9_0386).
8. Succinate <=> Fumarate. Quinone + Succinate <=> Hydroquinone + Fumarate (R02164, EC 1.3.5.1). Catalysed by succinate dehydrogenase flavoprotein subunit: ECTOBSL9_3173; succinate dehydrogenase iron-sulfur subunit: ECTOBSL9_3174; succinate dehydrogenase cytochrome b subunit: ECTOBSL9_3171; succinate dehydrogenase membrane anchor subunit: ECTOBSL9_3172; succinate dehydrogenase flavoprotein subunit: ECTOBSL9_2585; succinate dehydrogenase iron-sulfur subunit: ECTOBSL9_2584; succinate dehydrogenase subunit C: ECTOBSL9_2583; succinate dehydrogenase subunit D: ECTOBSL9_2582.
9. Fumarate <=> (S)-Malate. (S)-Malate <=> Fumarate + H2O (R01082, EC 4.2.1.2). Catalysed by fumarate hydratase, class I: ECTOBSL9_2127; fumarate hydratase, class II: aspA (ECTOBSL9_2706).
10. (S)-Malate <=> Oxaloacetate. (S)-Malate + NAD+ <=> Oxaloacetate + NADH + H+ (R00342, EC 1.1.1.37). Catalysed by malate dehydrogenase: ECTOBSL9_0512.

[Reaction sequence 5]
1. Oxaloacetate + Propanoyl-CoA <=> 2-Methylcitrate. 2-Methylcitrate + CoA <=> Propanoyl-CoA + Oxaloacetate + H2O (R00931, EC 2.3.3.5). Catalysed by 2-methylcitrate synthase: ECTOBSL9_2086.
2. 2-Methylcitrate => 2-Methyl-trans-aconitate. 2-Methylcitrate <=> 2-Methyl-trans-aconitate + H2O (R11263, EC 4.2.1.117). Catalysed by 2-methylcitrate dehydratase (2-methyl-trans-aconitate forming): ECTOBSL9_2259.
3. 2-Methyl-trans-aconitate <=> (Z)-But-2-ene-1,2,3-tricarboxylate (R11264, EC 5.3.3.-). Catalysed by 2-methylaconitate isomerase: ECTOBSL9_2260.
* Alternative to steps 2-3: 2-Methylcitrate => (Z)-But-2-ene-1,2,3-tricarboxylate. 2-Methylcitrate <=> (Z)-But-2-ene-1,2,3-tricarboxylate + H2O (R04424, EC 4.2.1.79). Catalysed by 2-methylcitrate dehydratase: prpD (ECTOBSL9_2085).
4. (Z)-But-2-ene-1,2,3-tricarboxylate <=> (2S,3R)-3-Hydroxybutane-1,2,3-tricarboxylate. (2S,3R)-3-Hydroxybutane-1,2,3-tricarboxylate <=> (Z)-But-2-ene-1,2,3-tricarboxylate + H2O (R04425, EC 4.2.1.99). Catalysed by aconitate hydratase 2 / 2-methylisocitrate dehydratase: ECTOBSL9_2701; aconitate hydratase A / 2-methylisocitrate dehydratase: acnA.
5. (2S,3R)-3-Hydroxybutane-1,2,3-tricarboxylate <=> Succinate. (2S,3R)-3-Hydroxybutane-1,2,3-tricarboxylate <=> Pyruvate + Succinate (R00409, EC 4.1.3.30). Catalysed by isocitrate/methylisocitrate lyase: ECTOBSL9_2856; methylisocitrate lyase: prpB (ECTOBSL9_2087).
6. Succinate <=> Fumarate. Reaction R02164 (ECTOBSL9_3173, ECTOBSL9_3174, ECTOBSL9_3171, ECTOBSL9_3172, ECTOBSL9_2585, ECTOBSL9_2584, ECTOBSL9_2583, ECTOBSL9_2582), as in step 8 of reaction sequence 4.
7. Fumarate <=> (S)-Malate. Reaction R01082 (ECTOBSL9_2127, aspA), as in step 9 of reaction sequence 4.
8. (S)-Malate <=> Oxaloacetate. Reaction R00342 (ECTOBSL9_0512), as in step 10 of reaction sequence 4.

[Reaction sequence 6]
1. Acetyl-CoA + Oxaloacetate <=> Citrate. Reaction R00351 (gltA, ECTOBSL9_2086), as in step 1 of reaction sequence 4.
2. Citrate => cis-Aconitate. Reaction R01325 (acnA, ECTOBSL9_2701), as in step 2 of reaction sequence 4.
3. cis-Aconitate => Isocitrate. Reaction R01900 (acnA, ECTOBSL9_2701), as in step 2 of reaction sequence 4.
4. Isocitrate => Glyoxylate. Isocitrate <=> Succinate + Glyoxylate (R00479, EC 4.1.3.1). Catalysed by isocitrate/methylisocitrate lyase: ECTOBSL9_2856.
5. Acetyl-CoA + Glyoxylate <=> (S)-Malate. (S)-Malate + CoA <=> Acetyl-CoA + H2O + Glyoxylate (R00472, EC 2.3.3.9). Catalysed by malate synthase: ECTOBSL9_2083.
6. (S)-Malate <=> Oxaloacetate. Reaction R00342 (ECTOBSL9_0512), as in step 10 of reaction sequence 4.

[Reaction sequence 7]
1. Glycine + Lipoylprotein <=> [Protein]-S8-aminomethyldihydrolipoyllysine + CO2 (R03425, EC 1.4.4.2). Catalysed by glycine cleavage system P protein (glycine dehydrogenase) subunit 1: ECTOBSL9_1866; glycine cleavage system P protein (glycine dehydrogenase) subunit 2: ECTOBSL9_1868.
2. [Protein]-S8-aminomethyldihydrolipoyllysine + Tetrahydrofolate <=> Dihydrolipoylprotein + 5,10-Methylenetetrahydrofolate + Ammonia (R04125, EC 2.1.2.10). Catalysed by glycine cleavage system T protein (aminomethyltransferase): gcvT (ECTOBSL9_1864).
3. Dihydrolipoylprotein => Lipoylprotein. Dihydrolipoylprotein + NAD+ <=> Lipoylprotein + NADH + H+ (R03815, EC 1.8.1.4). Catalysed by dihydrolipoyl dehydrogenase: ECTOBSL9_0782, ECTOBSL9_1121, ECTOBSL9_1801, ECTOBSL9_2155.
4. From the substrate of step 2: Glycine + Tetrahydrofolate => Ammonia + 5,10-Methylenetetrahydrofolate. Glycine + Tetrahydrofolate + NAD+ <=> 5,10-Methylenetetrahydrofolate + Ammonia + CO2 + NADH + H+ (R01221, EC 1.4.1.27). Catalysed by glycine cleavage system P protein (glycine dehydrogenase) subunit 1: ECTOBSL9_1866; glycine cleavage system P protein (glycine dehydrogenase) subunit 2: ECTOBSL9_1868; dihydrolipoyl dehydrogenase: ECTOBSL9_0782, ECTOBSL9_1121, ECTOBSL9_1801, ECTOBSL9_2155; glycine cleavage system T protein (aminomethyltransferase): gcvT; glycine cleavage system H protein: ECTOBSL9_0279, ECTOBSL9_0281, ECTOBSL9_1865.

[Reaction sequence 8]
1. Pyruvate + Thiamin diphosphate => 2-(alpha-Hydroxyethyl)thiamine diphosphate. Pyruvate + Thiamin diphosphate <=> 2-(alpha-Hydroxyethyl)thiamine diphosphate + CO2 (R00014, EC 1.2.4.1). Catalysed by pyruvate dehydrogenase E1 component: aceE (ECTOBSL9_2153).
2. 2-(alpha-Hydroxyethyl)thiamine diphosphate + Enzyme N6-(lipoyl)lysine <=> [Dihydrolipoyllysine-residue acetyltransferase] S-acetyldihydrolipoyllysine + Thiamin diphosphate (R03270, EC 1.2.4.1). Catalysed by pyruvate dehydrogenase E1 component: aceE.
3. [Dihydrolipoyllysine-residue acetyltransferase] S-acetyldihydrolipoyllysine => Acetyl-CoA + Enzyme N6-(dihydrolipoyl)lysine. Acetyl-CoA + Enzyme N6-(dihydrolipoyl)lysine <=> CoA + [Dihydrolipoyllysine-residue acetyltransferase] S-acetyldihydrolipoyllysine (R02569, EC 2.3.1.12). Catalysed by pyruvate dehydrogenase E2 component (dihydrolipoyllysine-residue acetyltransferase): ECTOBSL9_2154.
* Alternative to steps 1-3: Pyruvate => Acetyl-CoA. Pyruvate + CoA + NAD+ <=> Acetyl-CoA + CO2 + NADH + H+ (R00209, EC 1.2.1.104). Catalysed by pyruvate dehydrogenase E1 component: aceE; dihydrolipoyl dehydrogenase: ECTOBSL9_0782, ECTOBSL9_1121, ECTOBSL9_1801, ECTOBSL9_2155; pyruvate dehydrogenase E2 component (dihydrolipoyllysine-residue acetyltransferase): ECTOBSL9_2154. Alternatively: 2 Reduced ferredoxin + Acetyl-CoA + CO2 + 2 H+ <=> 2 Oxidized ferredoxin + Pyruvate + CoA (R01196, EC 1.2.7.1). Catalysed by pyruvate-ferredoxin/flavodoxin oxidoreductase: ECTOBSL9_1385. Alternatively: Pyruvate + CoA + Oxidized flavodoxin <=> Acetyl-CoA + CO2 + Reduced flavodoxin (R10866, EC 1.2.8.1). Catalysed by pyruvate-ferredoxin/flavodoxin oxidoreductase: ECTOBSL9_1385.
4. Enzyme N6-(dihydrolipoyl)lysine => Enzyme N6-(lipoyl)lysine. Reaction R07618 (ECTOBSL9_0782, ECTOBSL9_1121, ECTOBSL9_1801, ECTOBSL9_2155), as in step 6 of reaction sequence 4.

[Reaction sequence 9]
1. Acetyl-CoA <=> Acetyl phosphate. Acetyl-CoA + Orthophosphate <=> CoA + Acetyl phosphate (R00230, EC 2.3.1.8). Catalysed by phosphate acetyltransferase: ECTOBSL9_2665.
2. Acetyl phosphate <=> Acetate. ATP + Acetate <=> ADP + Acetyl phosphate (R00315, EC 2.7.2.1). Catalysed by acetate kinase: ECTOBSL9_2666.

[Reaction sequence 10 (genes listed for only part of it)]
1. Acetyl-CoA <=> Pyruvate. Reaction R01196 (ECTOBSL9_1385), as in the alternative to steps 1-3 of reaction sequence 8. Alternatively: Reaction R10866 (ECTOBSL9_1385), as in the alternative to steps 1-3 of reaction sequence 8.
2. Pyruvate => Phosphoenolpyruvate. ATP + Pyruvate + H2O <=> AMP + Phosphoenolpyruvate + Orthophosphate (R00199, EC 2.7.9.2). Catalysed by pyruvate, water dikinase: ECTOBSL9_1198.
3. Phosphoenolpyruvate => Oxaloacetate. Orthophosphate + Oxaloacetate <=> H2O + Phosphoenolpyruvate + CO2 (R00345, EC 4.1.1.31). Catalysed by phosphoenolpyruvate carboxylase: ECTOBSL9_1907.
* Alternative to steps 2-3: Pyruvate => Oxaloacetate. ATP + Pyruvate + HCO3- <=> ADP + Orthophosphate + Oxaloacetate (R00344, EC 6.4.1.1). Catalysed by pyruvate carboxylase subunit A: ECTOBSL9_2867; pyruvate carboxylase subunit B: ECTOBSL9_2868.
4. Oxaloacetate <=> (S)-Malate. Reaction R00342 (ECTOBSL9_0512), as in step 10 of reaction sequence 4.
5. (S)-Malate <=> Fumarate. Reaction R01082 (ECTOBSL9_2127, aspA), as in step 9 of reaction sequence 4.
6. Fumarate <=> Succinate. Reaction R02164 (ECTOBSL9_3173, ECTOBSL9_3174, ECTOBSL9_3171, ECTOBSL9_3172, ECTOBSL9_2585, ECTOBSL9_2584, ECTOBSL9_2583, ECTOBSL9_2582), as in step 8 of reaction sequence 4.
7. Succinate <=> Succinyl-CoA. Reaction R00405 (ECTOBSL9_0385, sucC), as in step 7 of reaction sequence 4.
8. Succinyl-CoA <=> 2-Oxoglutarate. Reaction R01197.
9. 2-Oxoglutarate <=> Isocitrate. Reaction R00267 (ECTOBSL9_2697), as in step 3 of reaction sequence 4.
10. Isocitrate => cis-Aconitate. Reaction R01900 (acnA, ECTOBSL9_2701), as in step 2 of reaction sequence 4.
11. cis-Aconitate => Citrate. Reaction R01325 (acnA, ECTOBSL9_2701), as in step 2 of reaction sequence 4.
12. Citrate => (3S)-Citryl-CoA. Reaction R01322.
13. (3S)-Citryl-CoA => Oxaloacetate + Acetyl-CoA. Reaction R00354.

[Reaction sequence 11 (genes listed for only part of it)]
1. Glycine => L-Serine. 5,10-Methylenetetrahydrofolate + Glycine + H2O <=> Tetrahydrofolate + L-Serine (R00945, EC 2.1.2.1). Catalysed by glycine hydroxymethyltransferase: glyA (ECTOBSL9_0051).
2. L-Serine => Hydroxypyruvate. L-Serine + Glyoxylate <=> Hydroxypyruvate + Glycine (R00588, EC 2.6.1.45). Catalysed by alanine-glyoxylate transaminase / serine-glyoxylate transaminase / serine-pyruvate transaminase: ECTOBSL9_0064.
3. Hydroxypyruvate => D-Glycerate. D-Glycerate + NAD+ <=> Hydroxypyruvate + NADH + H+ (R01388, EC 1.1.1.29). Catalysed by glycerate dehydrogenase: ECTOBSL9_2169.
4. D-Glycerate => 2-Phospho-D-glycerate. D-Glycerate + ATP <=> 2-Phospho-D-glycerate + ADP (R08572, EC 2.7.1.165). Catalysed by glycerate 2-kinase: ECTOBSL9_1943.
5. 2-Phospho-D-glycerate <=> Phosphoenolpyruvate. Reaction R00658 (eno), as in step 9 of reaction sequence 3.
6. Phosphoenolpyruvate => Oxaloacetate. Reaction R00345 (ECTOBSL9_1907), as in step 3 of reaction sequence 10.
7. Oxaloacetate <=> (S)-Malate. Reaction R00342 (ECTOBSL9_0512), as in step 10 of reaction sequence 4.
8. (S)-Malate => L-Malyl-CoA. Reaction R01256.
9. L-Malyl-CoA <=> Glyoxylate. Reaction R00473.
10. Glyoxylate => Glycine. Reaction R00588 (ECTOBSL9_0064), as in step 2 of reaction sequence 11.

[Reaction sequence 12 (genes listed for only part of it)]
1. 3-Phospho-D-glycerate => 3-Phosphonooxypyruvate. 3-Phospho-D-glycerate + NAD+ <=> 3-Phosphonooxypyruvate + NADH + H+ (R01513, EC 1.1.1.95). Catalysed by D-3-phosphoglycerate dehydrogenase / 2-oxoglutarate reductase: ECTOBSL9_2961.
2. 3-Phosphonooxypyruvate => O-Phospho-L-serine. O-Phospho-L-serine + 2-Oxoglutarate <=> 3-Phosphonooxypyruvate + L-Glutamate (R04173, EC 2.6.1.52). Catalysed by phosphoserine aminotransferase: ECTOBSL9_2962.
3. O-Phospho-L-serine => L-Serine. Reaction R00582.

[Further reactions]
* Acetyl-CoA => Malonyl-CoA. ATP + Acetyl-CoA + HCO3- <=> ADP + Orthophosphate + Malonyl-CoA (R00742, EC 6.4.1.2). Catalysed by acetyl-CoA carboxylase, biotin carboxylase subunit: ECTOBSL9_1464; acetyl-CoA carboxylase carboxyl transferase subunit alpha: ECTOBSL9_2454; acetyl-CoA carboxylase carboxyl transferase subunit beta: ECTOBSL9_2076; acetyl-CoA carboxylase biotin carboxyl carrier protein: ECTOBSL9_1465.
* Acetoacetyl-CoA <=> Acetyl-CoA. 2 Acetyl-CoA <=> CoA + Acetoacetyl-CoA (R00238, EC 2.3.1.9). Catalysed by acetyl-CoA C-acetyltransferase: ECTOBSL9_1891.
* Acetoacetyl-CoA <=> (R)-3-Hydroxybutanoyl-CoA. (R)-3-Hydroxybutanoyl-CoA + NADP+ <=> Acetoacetyl-CoA + NADPH + H+ (R01977, EC 1.1.1.36). Catalysed by acetoacetyl-CoA reductase: ECTOBSL9_1894.
* D-Ribulose 1,5-bisphosphate => 2-Phosphoglycolate + 3-Phospho-D-glycerate. D-Ribulose 1,5-bisphosphate + Oxygen <=> 3-Phospho-D-glycerate + 2-Phosphoglycolate (R03140, EC 4.1.1.39). Catalysed by ribulose-bisphosphate carboxylase large chain: rbcL, ECTOBSL9_2176; ribulose-bisphosphate carboxylase small chain: cbbS, ECTOBSL9_2191.
* Glyoxylate + L-Glutamate => 2-Oxoglutarate + Glycine. Glycine + 2-Oxoglutarate <=> Glyoxylate + L-Glutamate (R00372, EC 2.6.1.44). Catalysed by alanine-glyoxylate transaminase / serine-glyoxylate transaminase / serine-pyruvate transaminase: ECTOBSL9_0064.
* Glyoxylate => Glycine. L-Alanine + Glyoxylate <=> Pyruvate + Glycine (R00369, EC 2.6.1.44). Catalysed by alanine-glyoxylate transaminase / serine-glyoxylate transaminase / serine-pyruvate transaminase: ECTOBSL9_0064.
* Coenzyme M 7-mercaptoheptanoylthreonine-phosphate heterodisulfide => Coenzyme B + Coenzyme M. Coenzyme B + Coenzyme M + 2 Oxidized ferredoxin <=> Coenzyme M 7-mercaptoheptanoylthreonine-phosphate heterodisulfide + 2 Reduced ferredoxin + 2 H+ (R11931, EC 1.8.7.3). Catalysed by heterodisulfide reductase subunit A2: ECTOBSL9_0285; heterodisulfide reductase subunit B2: ECTOBSL9_0282, ECTOBSL9_0286; heterodisulfide reductase subunit C2: ECTOBSL9_0283, ECTOBSL9_0287.
* Coenzyme M 7-mercaptoheptanoylthreonine-phosphate heterodisulfide => Coenzyme B + Coenzyme M. Coenzyme B + Coenzyme M + 2 Coenzyme F420 + 2 Reduced ferredoxin + 2 H+ <=> Coenzyme M 7-mercaptoheptanoylthreonine-phosphate heterodisulfide + 2 Reduced coenzyme F420 + 2 Oxidized ferredoxin (R11928, EC 1.8.98.4). Catalysed by heterodisulfide reductase subunit A2: ECTOBSL9_0285; heterodisulfide reductase subunit B2: ECTOBSL9_0282, ECTOBSL9_0286; heterodisulfide reductase subunit C2: ECTOBSL9_0283, ECTOBSL9_0287.
* Coenzyme M 7-mercaptoheptanoylthreonine-phosphate heterodisulfide => Coenzyme B + Coenzyme M. Coenzyme B + Coenzyme M + 2 Reduced ferredoxin + 2 H+ <=> Coenzyme M 7-mercaptoheptanoylthreonine-phosphate heterodisulfide + 2 Oxidized ferredoxin + 2 Hydrogen (R11943, EC 1.8.98.5). Catalysed by heterodisulfide reductase subunit A2: ECTOBSL9_0285; heterodisulfide reductase subunit B2: ECTOBSL9_0282, ECTOBSL9_0286; heterodisulfide reductase subunit C2: ECTOBSL9_0283, ECTOBSL9_0287.
* Coenzyme M 7-mercaptoheptanoylthreonine-phosphate heterodisulfide => Coenzyme B + Coenzyme M. Coenzyme B + Coenzyme M + 2 Reduced ferredoxin + 2 CO2 + 2 H+ <=> Coenzyme M 7-mercaptoheptanoylthreonine-phosphate heterodisulfide + 2 Oxidized ferredoxin + 2 Formate (R11944, EC 1.8.98.6). Catalysed by heterodisulfide reductase subunit A2: ECTOBSL9_0285; heterodisulfide reductase subunit B2: ECTOBSL9_0282, ECTOBSL9_0286; heterodisulfide reductase subunit C2: ECTOBSL9_0283, ECTOBSL9_0287.
* Acetate => Acetyl-CoA. ATP + Acetate + CoA <=> AMP + Diphosphate + Acetyl-CoA (R00235, EC 6.2.1.1). Catalysed by acetyl-CoA synthetase: ECTOBSL9_0091.
* 10-Formyltetrahydrofolate => 5,10-Methenyltetrahydrofolate. 5,10-Methenyltetrahydrofolate + H2O <=> 10-Formyltetrahydrofolate + H+ (R01655, EC 3.5.4.9). Catalysed by methylenetetrahydrofolate dehydrogenase (NADP+) / methenyltetrahydrofolate cyclohydrolase: ECTOBSL9_1947.
* 5,10-Methenyltetrahydrofolate => 5,10-Methylenetetrahydrofolate. 5,10-Methylenetetrahydrofolate + NADP+ <=> 5,10-Methenyltetrahydrofolate + NADPH (R01220, EC 1.5.1.5). Catalysed by methylenetetrahydrofolate dehydrogenase (NADP+) / methenyltetrahydrofolate cyclohydrolase: ECTOBSL9_1947.
* 5,10-Methylenetetrahydrofolate => 5-Methyltetrahydrofolate. 5-Methyltetrahydrofolate + NAD+ <=> 5,10-Methylenetetrahydrofolate + NADH + H+ (R07168, EC 1.5.1.54). Catalysed by methylenetetrahydrofolate reductase (NADH): ECTOBSL9_0784.
* Oxaloacetate => Phosphoenolpyruvate. ATP + Oxaloacetate <=> ADP + Phosphoenolpyruvate + CO2 (R00341, EC 4.1.1.49). Catalysed by phosphoenolpyruvate carboxykinase (ATP): ECTOBSL9_3213.
* (S)-Malate <=> Pyruvate + CO2. (S)-Malate + NADP+ <=> Pyruvate + CO2 + NADPH + H+ (R00216, EC 1.1.1.40). Catalysed by malate dehydrogenase (oxaloacetate-decarboxylating)(NADP+): ECTOBSL9_2679.
* L-Serine => O-Acetyl-L-serine. L-Serine + Acetyl-CoA <=> O-Acetyl-L-serine + CoA (R00586, EC 2.3.1.30). Catalysed by serine O-acetyltransferase: ECTOBSL9_3196.
* D-Ribose 5-phosphate <=> 5-Phospho-alpha-D-ribose 1-diphosphate. ATP + D-Ribose 5-phosphate <=> AMP + 5-Phospho-alpha-D-ribose 1-diphosphate (R01049, EC 2.7.6.1). Catalysed by ribose-phosphate pyrophosphokinase: ECTOBSL9_1716.
* 2-Oxoglutarate <=> L-Glutamate. L-Glutamate + NADP+ + H2O <=> 2-Oxoglutarate + Ammonia + NADPH + H+ (R00248, EC 1.4.1.3). Catalysed by glutamate dehydrogenase (NAD(P)+): ECTOBSL9_2657.
* 2-Oxoglutarate => Succinyl-CoA. 2-Oxoglutarate + CoA + NAD+ <=> Succinyl-CoA + CO2 + NADH + H+ (R08549, EC 1.2.1.105). Catalysed by 2-oxoglutarate dehydrogenase E1 component: sucA; dihydrolipoyl dehydrogenase: ECTOBSL9_0782, ECTOBSL9_1121, ECTOBSL9_1801, ECTOBSL9_2155; 2-oxoglutarate dehydrogenase E2 component (dihydrolipoamide succinyltransferase): ECTOBSL9_1122.
* alpha-D-Glucose 6-phosphate <=> beta-D-Fructose 6-phosphate (R02740, EC 5.3.1.9). Catalysed by glucose-6-phosphate isomerase: pgi.
* L-Serine => Ammonia + Pyruvate. L-Serine <=> Pyruvate + Ammonia (R00220, EC 4.3.1.19). Catalysed by threonine dehydratase: ECTOBSL9_1852.

This pathway is Carbon metabolism - Ectothiorhodospira sp. BSL-9.
KEGG pathway ebs01200
Class: Pathway map

Carbon metabolism is the most basic aspect of life. This map presents an overall view of central carbon metabolism, where the number of carbons is shown for each compound denoted by a circle, excluding a cofactor (CoA, CoM, THF, or THMPT) that is replaced by an asterisk. The map contains carbon utilization pathways of glycolysis (map00010), pentose phosphate pathway (map00030), and citrate cycle (map00020), and six known carbon fixation pathways (map00710 and map00720) as well as some pathways of methane metabolism (map00680). The six carbon fixation pathways are: (1) reductive pentose phosphate cycle (Calvin cycle) in plants and cyanobacteria that perform oxygenic photosynthesis, (2) reductive citrate cycle in photosynthetic green sulfur bacteria and some chemolithoautotrophs, (3) 3-hydroxypropionate bi-cycle in photosynthetic green nonsulfur bacteria, two variants of 4-hydroxybutyrate pathways in Crenarchaeota called (4) hydroxypropionate-hydroxybutyrate cycle and (5) dicarboxylate-hydroxybutyrate cycle, and (6) reductive acetyl-CoA pathway in methanogenic bacteria.

[Modules complete in this genome]
* Citrate cycle, first carbon oxidation, oxaloacetate => 2-oxoglutarate (M00010)
* Citrate cycle, second carbon oxidation, 2-oxoglutarate => oxaloacetate (M00011)
* Glyoxylate cycle (M00012)
* Glycolysis, core module involving three-carbon compounds (M00002)
* Pentose phosphate pathway (Pentose phosphate cycle) (M00004)
* PRPP biosynthesis, ribose-5P => PRPP (M00005)
* Pentose phosphate pathway, oxidative phase, glucose-6P => ribulose-5P (M00006)
* Glycolysis (Embden-Meyerhof pathway), glucose => pyruvate (M00001)
* Pentose phosphate pathway, non-oxidative phase, fructose-6P => ribose-5P (M00007)
* Citrate cycle (TCA cycle, Krebs cycle) (M00009)
* Glycine cleavage system (M00621)
* Phosphate acetyltransferase-acetate kinase pathway, acetyl-CoA => acetate (M00579)
* CAM (Crassulacean acid metabolism), dark (M00168)
* Pyruvate oxidation, pyruvate => acetyl-CoA (M00307)
* Reductive pentose phosphate cycle (Calvin cycle) (M00165)
* Methylcitrate cycle (M00982)
